Biosynthesis of unsaturated fatty acids in Mycobacterium intracellulare ATCC 13950
Subsystem of 487521.10 (emmamglass/ProbioticsAndWomensHealth), a genome-scale metabolic model of Mycobacterium intracellulare ATCC 13950. It holds 5 reactions and 53 genes.
The model file names no subsystems; reactions are grouped by the subsystem or pathway that their identifiers have in BiGG, VMH, KEGG or MetaCyc, so a group may be only a fragment of its pathway.
Gene identifiers with a prefix, such as plh:VT85_12075, appear to be sequence matches in KEGG and can belong to other species.

- 3-Oxostearoyl-CoA + NADPH + H+ <-> 3-Hydroxystearoyl-CoA + NADP in the cytosol. rxn07573 (EC 1.1.1.-), encoded by plh:VT85_12075 or mpal:BO218_11290 or ndk:I601_0570 or mia:OCU_40290 or mia:OCU_19360 or mar:MAE_33900 or mit:OCO_14910 or rrz:CS378_14535 or mid:MIP_02698 or hyh:D3Y59_07045 or mia:OCU_48220 or spsy:AZE41_06170 or mjl:Mjls_4081 or dwd:DSCW_59070 or hyb:Q5W_19790 or dwd:DSCW_59060 or mia:OCU_05150 or mphl:MPHLCCUG_00656 or lfa:LFA_3654 or mia:OCU_50740 or sacg:FDZ84_06455 or sma:SAVERM_7259 or brw:GOP56_10450 or mia:OCU_16540 or mav:MAV_2962 or mit:OCO_06060 or aba:Acid345_0265 or mia:OCU_13220 or mia:OCU_13330 or apre:CNX65_20595 or fis:FIS3754_28700 or buo:BRPE64_ECDS02130 or mav:MAV_2549 or ddr:Deide_07550 or mia:OCU_28500 or bja:bll1230 or sphd:HY78_26460 or amd:AMED_4941 or myo:OEM_22800 or cms:CMS1434 or mia:OCU_19000 or mmal:CKJ54_08635 or mia:OCU_16720 or mkn:MKAN_15770 or mit:OCO_50940 or ndk:I601_3219 or micb:MicB006_3869 or cthm:CFE_0983 or mia:OCU_07590 or rer:RER_51740.
- (6Z,9Z,12Z,15Z,18Z,21Z)-3-Hydroxytetracosahexa-6,9,12,15,18,21- enoyl-CoA <-> (2E,6Z,9Z,12Z,15Z,18Z,21Z)-Tetracosahepta-2,6,9,12,15,18,21-enoyl- CoA + H2O in the cytosol. rxn07725 (EC 4.2.1.-), encoded by mia:OCU_08540.
- (2E,6Z,9Z,12Z,15Z,18Z,21Z)-Tetracosahepta-2,6,9,12,15,18,21-enoyl- CoA + FADH2 -> (6Z,9Z,12Z,15Z,18Z,21Z)-Tetracosahexaenoyl-CoA + FAD in the cytosol. rxn07724 (EC 1.3.3.6), encoded by cdo:CDOO_09020 or mit:OCO_20410.
- (6Z,9Z,12Z,15Z,18Z)-3-Hydroxytetracosapenta-6,9,12,15,18-enoyl-CoA <-> (2E,6Z,9Z,12Z,15Z,18Z)-Tetracosahexa-2,6,9,12,15,18-enoyl-CoA + H2O in the cytosol. rxn07741 (EC 4.2.1.-), encoded by mia:OCU_08540.
- (2E,6Z,9Z,12Z,15Z,18Z)-Tetracosahexa-2,6,9,12,15,18-enoyl-CoA + FADH2 -> (6Z,9Z,12Z,15Z,18Z)-Tetracosapentaenoyl-CoA + FAD in the cytosol. rxn07740 (EC 1.3.3.6), encoded by cdo:CDOO_09020 or mit:OCO_20410.